Cell wall biosynthesis in Bacteroides vulgatus ERR1022411
Subsystem of AGORA2 Bacteroides vulgatus ERR1022411, a genome-scale metabolic model of Bacteroides vulgatus ERR1022411, version 2.01. It holds 38 reactions and 15 genes.

- Acetyl-CoA + D-Glucosamine 1-phosphate → N-Acetyl-D-glucosamine 1-phosphate + Coenzyme A + proton in the cytosol. glucosamine-1-phosphate N-acetyltransferase (EC 2.3.1.157), no gene assigned.
- ATP + Ammonium + Undecaprenyl-diphospho-N-acetylmuramoyl-(N-acetylglucosamine)-L-alanyl-D-glutamyl-L-lysyl-D-alanyl-D-alanine → ADP + proton + hydrogenphosphate + Undecaprenyl-diphospho-N-acetylmuramoyl-(N-acetylglucosamine)-L-alanyl-D-glutaminyl-L-lysyl-D-alanyl-D-alanine in the cytosol. glutamine synthetase (uaaAgld) (EC 6.3.1.2), encoded by ERR1022411.contigs.RAST.CDS.4145.
- D-Glucosamine 1-phosphate ⇌ D-Glucosamine 6-phosphate in the cytosol. phosphoglucosamine mutase (EC 5.4.2.10), encoded by ERR1022411.contigs.RAST.CDS.2516.
- Prenol-45n teichoic acid + 45 UDPglucose ⇌ 45 proton + Prenol-45n teichoic acid-glucose substituted + 45 UDP in the cytosol. Polyglycerol-phosphate alpha-glucosyltransferase, encoded by ERR1022411.contigs.RAST.CDS.3236.
- dTDP-4-dehydro-6-deoxy-alpha-D-glucose(2-) → dTDP-4-dehydro-6-deoxy-L-mannose(2-) in the cytosol. DTDP-4-Dehydrorhamnose 3, 5-Epimerase (EC 5.1.3.13), encoded by ERR1022411.contigs.RAST.CDS.3215.
- Myristoyllipoteichoic acid (n=24), linked, unsubstituted + 24 UDPglucose ⇌ 24 proton + Myristoyllipoteichoic acid (n=24), linked, glucose substituted + 24 UDP in the cytosol. Myristoyl-lipoteichoic acid synthesis n=24 linked glucose substituted, encoded by ERR1022411.contigs.RAST.CDS.3236.
- Palmitoyllipoteichoic acid (n=24), linked, unsubstituted + 24 UDPglucose ⇌ 24 proton + Palmitoyllipoteichoic acid (n=24), linked, glucose substituted + 24 UDP in the cytosol. Palmitoyl-lipoteichoic acid synthesis n=24 linked glucose substituted, encoded by ERR1022411.contigs.RAST.CDS.3236.
- Stearoyllipoteichoic acid (n=24), linked, unsubstituted + 24 UDPglucose ⇌ 24 proton + Stearoyllipoteichoic acid (n=24), linked, glucose substituted + 24 UDP in the cytosol. Stearoyl-lipoteichoic acsd synthesis n=24 linked glucose substituted, encoded by ERR1022411.contigs.RAST.CDS.3236.
- Anteisopentadecanoyllipoteichoic acid (n=24), linked, unsubstituted + 24 UDPglucose ⇌ Anteisopentadecanoyllipoteichoic acid (n=24), linked, glucose substituted + 24 proton + 24 UDP in the cytosol. Anteisopentadecanoyl-lipoteichoic acid synthesis n=24 linked glucose substituted, encoded by ERR1022411.contigs.RAST.CDS.3236.
- Anteisoheptadecanoyllipoteichoic acid (n=24), linked, unsubstituted + 24 UDPglucose ⇌ Anteisoheptadecanoyllipoteichoic acid (n=24), linked, glucose substituted + 24 proton + 24 UDP in the cytosol. Anteisoheptadecanoyl-lipoteichoic acid synthesis n=24 linked glucose substituted, encoded by ERR1022411.contigs.RAST.CDS.3236.
- Isotetradecanoyllipoteichoic acid (n=24), linked, unsubstituted + 24 UDPglucose ⇌ 24 proton + Isotetradecanoyllipoteichoic acid (n=24), linked, glucose substituted + 24 UDP in the cytosol. Isotetradecanoyl-lipoteichoic acid synthesis n=24 linked glucose substituted, encoded by ERR1022411.contigs.RAST.CDS.3236.
- Isopentadecanoyllipoteichoic acid (n=24), linked, unsubstituted + 24 UDPglucose ⇌ 24 proton + Isopentadecanoyllipoteichoic acid (n=24), linked, glucose substituted + 24 UDP in the cytosol. Isopentadecanoyl-lipoteichoic acid synthesis n=24 linked glucose substituted, encoded by ERR1022411.contigs.RAST.CDS.3236.
- Isohexadecanoyllipoteichoic acid (n=24), linked, unsubstituted + 24 UDPglucose ⇌ 24 proton + Isohexadecanoyllipoteichoic acid (n=24), linked, glucose substituted + 24 UDP in the cytosol. Isohexadecanoyl-lipoteichoic acid synthesis n=24 linked glucose substituted, encoded by ERR1022411.contigs.RAST.CDS.3236.
- Isoheptadecanoyllipoteichoic acid (n=24), linked, unsubstituted + 24 UDPglucose ⇌ 24 proton + Isoheptadecanoyllipoteichoic acid (n=24), linked, glucose substituted + 24 UDP in the cytosol. Isoheptadecanoyl-lipoteichoic acid synthesis n=24 linked glucose substituted, encoded by ERR1022411.contigs.RAST.CDS.3236.
- Myristoyllipoteichoic acid (n=24), linked, unsubstituted + 24 UDP-N-acetyl-alpha-D-glucosamine(2-) ⇌ 24 proton + Myristoyllipoteichoic acid (n=24), linked, N-acetyl-D-glucosamine + 24 UDP in the cytosol. myristoyl-lipoteichoic acid synthesis (n=24), linked, N-acetylglucosamine substituted (EC 2.7.8.-), encoded by ERR1022411.contigs.RAST.CDS.427 or ERR1022411.contigs.RAST.CDS.1620.
- Palmitoyllipoteichoic acid (n=24), linked, unsubstituted + 24 UDP-N-acetyl-alpha-D-glucosamine(2-) ⇌ 24 proton + Palmitoyllipoteichoic acid (n=24), linked, N-acetyl-D-glucosamine + 24 UDP in the cytosol. palmitoyl-lipoteichoic acid synthesis (n=24), linked, N-acetylglucosamine substituted (EC 2.7.8.-), encoded by ERR1022411.contigs.RAST.CDS.427 or ERR1022411.contigs.RAST.CDS.1620.
- Stearoyllipoteichoic acid (n=24), linked, unsubstituted + 24 UDP-N-acetyl-alpha-D-glucosamine(2-) ⇌ 24 proton + Stearoyllipoteichoic acid (n=24), linked, N-acetyl-D-glucosamine + 24 UDP in the cytosol. stearoyl-lipoteichoic acid synthesis (n=24), linked, N-acetylglucosamine substituted (EC 2.7.8.-), encoded by ERR1022411.contigs.RAST.CDS.427 or ERR1022411.contigs.RAST.CDS.1620.
- Anteisopentadecanoyllipoteichoic acid (n=24), linked, unsubstituted + 24 UDP-N-acetyl-alpha-D-glucosamine(2-) ⇌ Anteisopentadecanoyllipoteichoic acid (n=24), linked, N-acetyl-D-glucosamine + 24 proton + 24 UDP in the cytosol. anteisopentadecanoyl-lipoteichoic acid synthesis (n=24), linked, N-acetylglucosamine substituted (EC 2.7.8.-), encoded by ERR1022411.contigs.RAST.CDS.427 or ERR1022411.contigs.RAST.CDS.1620.
- Anteisoheptadecanoyllipoteichoic acid (n=24), linked, unsubstituted + 24 UDP-N-acetyl-alpha-D-glucosamine(2-) ⇌ Anteisoheptadecanoyllipoteichoic acid (n=24), linked, N-acetyl-D-glucosamine + 24 proton + 24 UDP in the cytosol. anteisoheptadecanoyl-lipoteichoic acid synthesis (n=24), linked, N-acetylglucosamine substituted (EC 2.7.8.-), encoded by ERR1022411.contigs.RAST.CDS.427 or ERR1022411.contigs.RAST.CDS.1620.
- Isotetradecanoyllipoteichoic acid (n=24), linked, unsubstituted + 24 UDP-N-acetyl-alpha-D-glucosamine(2-) ⇌ 24 proton + Isotetradecanoyllipoteichoic acid (n=24), linked, N-acetyl-D-glucosamine + 24 UDP in the cytosol. isotetradecanoyl-lipoteichoic acid synthesis (n=24), linked, N-acetylglucosamine substituted (EC 2.7.8.-), encoded by ERR1022411.contigs.RAST.CDS.427 or ERR1022411.contigs.RAST.CDS.1620.
- Isopentadecanoyllipoteichoic acid (n=24), linked, unsubstituted + 24 UDP-N-acetyl-alpha-D-glucosamine(2-) ⇌ 24 proton + Isopentadecanoyllipoteichoic acid (n=24), linked, N-acetyl-D-glucosamine + 24 UDP in the cytosol. isopentadecanoyl-lipoteichoic acid synthesis (n=24), linked, N-acetylglucosamine substituted (EC 2.7.8.-), encoded by ERR1022411.contigs.RAST.CDS.1620 or ERR1022411.contigs.RAST.CDS.427.
- Isohexadecanoyllipoteichoic acid (n=24), linked, unsubstituted + 24 UDP-N-acetyl-alpha-D-glucosamine(2-) ⇌ 24 proton + Isohexadecanoyllipoteichoic acid (n=24), linked, N-acetyl-D-glucosamine + 24 UDP in the cytosol. isohexadecanoyl-lipoteichoic acid synthesis (n=24), linked, N-acetylglucosamine substituted (EC 2.7.8.-), encoded by ERR1022411.contigs.RAST.CDS.1620 or ERR1022411.contigs.RAST.CDS.427.
- Isoheptadecanoyllipoteichoic acid (n=24), linked, unsubstituted + 24 UDP-N-acetyl-alpha-D-glucosamine(2-) ⇌ 24 proton + Isoheptadecanoyllipoteichoic acid (n=24), linked, N-acetyl-D-glucosamine + 24 UDP in the cytosol. isoheptadecanoyl-lipoteichoic acid synthesis (n=24), linked, N-acetylglucosamine substituted (EC 2.7.8.-), encoded by ERR1022411.contigs.RAST.CDS.427 or ERR1022411.contigs.RAST.CDS.1620.
- proton + Nicotinamide adenine dinucleotide phosphate - reduced + UDP-N-acetyl-3-O-(1-carboxyvinyl)-D-glucosamine → Nicotinamide adenine dinucleotide phosphate + UDP-N-acetylmuramate in the cytosol. UDP-N-acetylenolpyruvoylglucosamine reductase (EC 1.1.1.158), encoded by ERR1022411.contigs.RAST.CDS.2269.
- L-alanine + ATP + UDP-N-acetylmuramate → ADP + proton + hydrogenphosphate + UDP-N-acetylmuramoyl-L-alanine in the cytosol. UDP-N-acetylmuramoyl-L-alanine synthetase (EC 6.3.2.8), encoded by ERR1022411.contigs.RAST.CDS.4227.
- ATP + D-Glutamate + UDP-N-acetylmuramoyl-L-alanine → ADP + proton + hydrogenphosphate + UDP-N-acetylmuramoyl-L-alanyl-D-glutamate in the cytosol. UDP-N-acetylmuramoyl-L-alanyl-D-glutamate synthetase (EC 6.3.2.9), encoded by ERR1022411.contigs.RAST.CDS.4224.
- meso-2,6-Diaminoheptanedioate + ATP + UDP-N-acetylmuramoyl-L-alanyl-D-glutamate → ADP + proton + hydrogenphosphate + UDP-N-acetylmuramoyl-L-alanyl-D-gamma-glutamyl-meso-2,6-diaminopimelate in the cytosol. UDP-N-acetylmuramoyl-L-alanyl-D-glutamyl-meso-2,6-diaminopimelate synthetase (EC 6.3.2.13), encoded by ERR1022411.contigs.RAST.CDS.4222.
- D-Alanyl-D-alanine + ATP + UDP-N-acetylmuramoyl-L-alanyl-D-gamma-glutamyl-meso-2,6-diaminopimelate → ADP + proton + hydrogenphosphate + UDP-N-acetylmuramoyl-L-alanyl-D-glutamyl-meso-2,6-diaminopimeloyl-D-alanyl-D-alanine in the cytosol. UDP-N-acetylmuramoyl-L-alanyl-D-glutamyl-meso-2,6-diaminopimeloyl-D-alanyl-D-alanine synthetase (EC 6.3.2.15), no gene assigned.
- Undecaprenyl phosphate + UDP-N-acetylmuramoyl-L-alanyl-D-glutamyl-meso-2,6-diaminopimeloyl-D-alanyl-D-alanine → Undecaprenyl-diphospho-N-acetylmuramoyl-L-alanyl-D-glutamyl-meso-2,6-diaminopimeloyl-D-alanyl-D-alanine + UMP in the cytosol. phospho-N-acetylmuramoyl-pentapeptide-transferase (meso-2,6-diaminopimelate) (EC 2.7.8.13), encoded by ERR1022411.contigs.RAST.CDS.4223.
- UDP-N-acetyl-alpha-D-glucosamine(2-) + Undecaprenyl-diphospho-N-acetylmuramoyl-L-alanyl-D-glutamyl-meso-2,6-diaminopimeloyl-D-alanyl-D-alanine → proton + Undecaprenyl-diphospho-N-acetylmuramoyl-(N-acetylglucosamine)-L-ala-D-glu-meso-2,6-diaminopimeloyl-D-ala-D-ala + UDP in the cytosol. UDP-N-acetylglucosamine-N-acetylmuramyl-(pentapeptide)pyrophosphoryl-undecaprenol N-acetylglucosamine transferase (EC 2.4.1.227), encoded by ERR1022411.contigs.RAST.CDS.4226.
- ATP + Ammonium + Undecaprenyl-diphospho-N-acetylmuramoyl-(N-acetylglucosamine)-L-ala-D-glu-meso-2,6-diaminopimeloyl-D-ala-D-ala → ADP + proton + hydrogenphosphate + Undecaprenyl-diphospho-N-acetylmuramoyl-(N-acetylglucosamine)-L-alanyl-D-glutaminyl-meso-2,6-diaminopimeloyl-D-alanyl-D-alanine in the cytosol. glutamine synthetase (uaagmda) (EC 6.3.1.2), encoded by ERR1022411.contigs.RAST.CDS.4145.
- Peptidoglycan polymer (n-1 subunits) + proton + Undecaprenyl-diphospho-N-acetylmuramoyl-(N-acetylglucosamine)-L-ala-D-glu-meso-2,6-diaminopimeloyl-D-ala-D-ala → Peptidoglycan polymer (n subunits) + Carbon dioxide + Undecaprenyl diphosphate in the cytosol. Peptidoglycan subunit synthesis, no gene assigned.
- Water + Undecaprenyl diphosphate → proton + hydrogenphosphate + Undecaprenyl phosphate in the cytosol. undecaprenyl-diphosphatase (EC 3.6.1.27), encoded by ERR1022411.contigs.RAST.CDS.4543.
- UDP-N-acetyl-alpha-D-glucosamine(2-) + Undecaprenyl phosphate → UMP + Undecaprenyl diphospho N-acetyl-glucosamine in the cytosol. UDP-N-acetylglucosamine:undecaprenylphosphate N-acetylglucosamine -1-phosphate transferase (EC 2.7.8.33), encoded by ERR1022411.contigs.RAST.CDS.427 or ERR1022411.contigs.RAST.CDS.1620.
- UDP-N-acetylmuramoyl-L-alanyl-gamma-D-glutamyl-L-lysyl-D-alanyl-D-alanine + Undecaprenyl phosphate → Undecaprenyl-diphospho-N-acetylmuramoyl-L-alanyl-gamma-D-glutamyl-L-lysyl-D-alanyl-D-alanine + UMP in the cytosol. phospho-N-acetylmuramoyl-pentapeptide-transferase (gamma-glutamate) (EC 2.7.8.13), encoded by ERR1022411.contigs.RAST.CDS.4223.
- Undecaprenyl-diphospho-N-acetylmuramoyl-L-alanyl-gamma-D-glutamyl-L-lysyl-D-alanyl-D-alanine + UDP-N-acetyl-alpha-D-glucosamine(2-) → proton + Undecaprenyl-diphospho-N-acetylmuramoyl-(N-acetylglucosamine)-L-alanyl-gamma-D-glutamyl-L-lysyl-D-alanyl-D-alanine + UDP in the cytosol. UDP-N-acetylglucosamine-N-acetylmuramyl-(pentapeptide)pyrophosphoryl-undecaprenol N-acetylglucosamine transferase (EC 2.4.1.227), encoded by ERR1022411.contigs.RAST.CDS.4226.
- ATP + Ammonium + Undecaprenyl-diphospho-N-acetylmuramoyl-(N-acetylglucosamine)-L-alanyl-gamma-D-glutamyl-L-lysyl-D-alanyl-D-alanine → ADP + proton + hydrogenphosphate + Undecaprenyl-diphospho-N-acetylmuramoyl-(N-acetylglucosamine)-L-alanyl-D-isoglutaminyl-L-lysyl-D-alanyl-D-alanine in the cytosol. glutamine synthetase (uaaGgla) (EC 6.3.1.2), encoded by ERR1022411.contigs.RAST.CDS.4145.
- Farnesyl diphosphate + 8 Isopentenyl diphosphate → 8 Diphosphate + Undecaprenyl diphosphate in the cytosol. Undecaprenyl diphosphate synthase (EC 2.5.1.31), encoded by ERR1022411.contigs.RAST.CDS.3150 or ERR1022411.contigs.RAST.CDS.4593.